Gut microbiome atlas model msp_0258: Benzoate degradation
Organism: Firmicutes bacterium CAG:102 (metagenomic species pangenome msp_0258)
6 reactions.
The model file names no subsystems; reactions are grouped by the subsystem or pathway that their identifiers have in BiGG, VMH, KEGG or MetaCyc, so a group may be only a fragment of its pathway.

1. 4-hydroxybenzoate,NADH:oxygen oxidoreductase (3-hydroxylating) (rxn00962), EC 1.14.13.2, 1.14.13.33
   NADPH + O2 + H+ + 4-Hydroxybenzoate → H2O + NADP + Protocatechuate  (cytosol)

2. Protocatechuate:oxygen 3,4-oxidoreductase (decyclizing) (rxn01192), EC 1.13.11.3
   O2 + Protocatechuate → 2 H+ + 3-Carboxy-cis,cis-muconate  (cytosol)

3. 2-Carboxy-2,5-dihydro-5-oxofuran-2-acetate lyase (decyclizing) (rxn02369), EC 5.5.1.2
   4-Carboxymuconolactone ⇌ H+ + 3-Carboxy-cis,cis-muconate  (cytosol)

4. 4-Carboxymuconolactone carboxy-lyase (rxn02483), EC 4.1.1.44
   H+ + 4-Carboxymuconolactone ⇌ CO2 + 3-oxoadipate-enol-lactone  (cytosol)

5. 4-Carboxymethylbut-3-en-4-olide enol-lactonohydrolase (rxn02144), EC 3.1.1.24
   H2O + 3-oxoadipate-enol-lactone → H+ + 3-Oxoadipate  (cytosol)

6. Succinyl-CoA:3-oxoadipate CoA-transferase (rxn02143), EC 2.8.3.6
   Succinyl-CoA + 3-Oxoadipate ⇌ Succinate + 3-Oxoadipyl-CoA  (cytosol)